Clostridium difficile R20291 (csbl/Jenior_CdifficileGENRE_2021): genome-scale metabolic model of Clostridioides difficile R20291
File iCdR758.sbml in the GitHub repository csbl/Jenior_CdifficileGENRE_2021.

The model has 1135 reactions, 1140 metabolites and 508 genes. Metabolites by compartment: cytosol 1042, extracellular 98.
The model file names no subsystems; reactions are grouped by the subsystem or pathway that their identifiers have in BiGG, VMH, KEGG or MetaCyc, so a group may be only a fragment of its pathway.

Subsystems (reactions, genes):
- Reactions with no subsystem: 275, 134
- Transport: 100, 56
- Exchange and demand reactions: 99, 0
- Purine metabolism: 51, 30
- Pyrimidine metabolism: 40, 37
- Arginine and proline metabolism: 22, 24
- Glycine, serine and threonine metabolism: 22, 26
- Glycolysis / Gluconeogenesis: 20, 18
- Cysteine and methionine metabolism: 19, 16
- Amino sugar and nucleotide sugar metabolism: 16, 12
- Nicotinate and nicotinamide metabolism: 15, 13
- Phenylalanine, tyrosine and tryptophan biosynthesis: 15, 12
- Alanine, aspartate and glutamate metabolism: 15, 23
- Histidine metabolism: 14, 12
- Porphyrin and chlorophyll metabolism: 14, 11
- Folate biosynthesis: 13, 8
- Terpenoid backbone biosynthesis: 13, 10
- One carbon pool by folate: 12, 10
- Pentose phosphate pathway: 12, 13
- Starch and sucrose metabolism: 11, 11
- Pantothenate and CoA biosynthesis: 11, 8
- Fatty acid biosynthesis: 11, 4
- Riboflavin metabolism: 10, 5
- Fructose and mannose metabolism: 10, 11
- Glyoxylate and dicarboxylate metabolism: 9, 6
- Propanoate metabolism: 9, 10
- Thiamine metabolism: 9, 6
- Pyruvate metabolism: 9, 7
- Butanoate metabolism: 9, 11
- Glycerophospholipid metabolism: 8, 8
- Phenylalanine metabolism: 8, 7
- Naphthalene degradation: 8, 6
- Peptidoglycan biosynthesis: 7, 6
- Pentose and glucuronate interconversions: 7, 9
- Lysine biosynthesis: 7, 4
- Valine, leucine and isoleucine biosynthesis: 7, 4
- Galactose metabolism: 7, 6
- Citrate cycle (TCA cycle): 7, 7
- Primary bile acid biosynthesis: 6, 25
- Fatty acid elongation: 6, 1
- Anthocyanin biosynthesis: 6, 1
- Valine, leucine and isoleucine degradation: 6, 3
- Vitamin B6 metabolism: 5, 5
- Methane metabolism: 4, 3
- Atrazine degradation: 4, 4
- Geraniol degradation: 4, 2
- D-Glutamine and D-glutamate metabolism: 4, 4
- beta-Alanine metabolism: 4, 4
- Glycerolipid metabolism: 4, 8
- Streptomycin biosynthesis: 4, 4
- Benzoate degradation: 3, 2
- Lysine degradation: 3, 4
- Limonene and pinene degradation: 3, 2
- Taurine and hypotaurine metabolism: 3, 5
- Phosphonate and phosphinate metabolism: 3, 2
- Nitrogen metabolism: 3, 3
- Fatty Acid Degradation: 3, 5
- Cyanoamino acid metabolism: 3, 6
- Inositol phosphate metabolism: 3, 4
- Carbon fixation in photosynthetic organisms: 3, 3
- Tyrosine metabolism: 3, 5
- Aminobenzoate degradation: 3, 2
- Polycyclic aromatic hydrocarbon degradation: 3, 2
- Drug metabolism - cytochrome P450: 3, 4
- Glutathione metabolism: 3, 7
- Biosynthesis of siderophore group nonribosomal peptides: 2, 2
- Sphingolipid metabolism: 2, 5
- Ether lipid metabolism: 2, 1
- Chloroalkane and chloroalkene degradation: 2, 4
- Ubiquinone and other terpenoid-quinone biosynthesis: 2, 0
- Tryptophan metabolism: 2, 1
- adenosylcobalamin biosynthesis II (aerobic): 2, 1
- Xylene degradation: 2, 1
- Ascorbate and aldarate metabolism: 2, 2
- Zeatin biosynthesis: 2, 1
- long-chain fatty acid activation: 2, 1
- Drug metabolism - other enzymes: 2, 2
- Steroid biosynthesis: 2, 1
- thiocyanate degradation II: 1, 1
- S-adenosyl-L-methionine cycle I: 1, 1
- superpathway of purines degradation in plants: 1, 1
- Ethylbenzene degradation: 1, 1
- (aminomethyl)phosphonate degradation: 1, 1
- pyruvate fermentation to opines: 1, 3
- 2-O-alpha-mannosyl-D-glycerate degradation: 1, 2
- Carbon fixation pathways in prokaryotes: 1, 1
- fructan biosynthesis: 1, 1
- citrate lyase activation: 1, 1
- Clavulanic acid biosynthesis: 1, 1
- acetyl-CoA fermentation to butanoate II: 1, 1
- Lipoic acid metabolism: 1, 3
- succinoglycan biosynthesis: 1, 1
- Indole alkaloid biosynthesis: 1, 1
- DDT degradation: 1, 1
- superpathway of chorismate metabolism: 1, 0
- Flavone and flavonol biosynthesis: 1, 1
- rubber biosynthesis: 1, 2
- sophoraflavanone G biosynthesis: 1, 1
- Tropane, piperidine and pyridine alkaloid biosynthesis: 1, 1
- galactitol degradation: 1, 4
- superpathway of phospholipid biosynthesis II (plants): 1, 1
- ATP biosynthesis: 1, 0
- D-Alanine metabolism: 1, 0
- Dioxin degradation: 1, 1
- Caprolactam degradation: 1, 1
- Lipopolysaccharide biosynthesis: 1, 1
- superpathway of methylglyoxal degradation: 1, 1
- aerobic respiration I (cytochrome c): 1, 2
- acetoin degradation: 1, 4
- ophiobolin F biosynthesis: 1, 1
- Synthesis and degradation of ketone bodies: 1, 1
- Metabolism of xenobiotics by cytochrome P450: 1, 4
- Glycosphingolipid biosynthesis - ganglio series: 1, 1
- Retinol metabolism: 1, 4
- vicianin bioactivation: 1, 4
- L-lysine biosynthesis V: 1, 1
- Sesquiterpenoid and triterpenoid biosynthesis: 1, 1
- sedoheptulose bisphosphate bypass: 1, 1
- Polyketide sugar unit biosynthesis: 1, 2
- L-cysteine degradation III: 1, 1
- Monoterpenoid biosynthesis: 1, 1
- 2'-deoxymugineic acid phytosiderophore biosynthesis: 1, 1
- NAD de novo biosynthesis IV (anaerobic): 1, 1
- L-alanine degradation II (to D-lactate): 1, 1
- pyrimidine deoxyribonucleosides degradation: 1, 1
- L-tyrosine degradation IV (to 4-methylphenol): 1, 2
- L-isoleucine degradation I: 1, 0
- trehalose biosynthesis I: 1, 0
- L-lysine biosynthesis I: 1, 0
- vancomycin resistance I: 1, 0
- poly(ribitol phosphate) wall teichoic acid biosynthesis I (B. subtilis): 1, 0
- Toluene degradation: 1, 0
- enterobacterial common antigen biosynthesis: 1, 0
- superpathway of branched chain amino acid biosynthesis: 1, 1

Biomass reaction Biomass Reaction: 0.2 Cell Wall polymer + 0.2 Cofactor Pool + 20 H2O + 20 ATP + 0.05 Lipid + 0.4 Protein biosynthesis + 0.05 DNA replication + 0.15 RNA transcription => 20 ADP + 20 Phosphate + Biomass